Cofactor and Prosthetic Group Biosynthesis in Trueperella pyogenes
Subsystem of KBase model GCF_000612055.1, a genome-scale metabolic model of Trueperella pyogenes. It holds 5 reactions and 3 genes.
The model file names no subsystems; reactions are grouped by the subsystem or pathway that their identifiers have in BiGG, VMH, KEGG or MetaCyc, so a group may be only a fragment of its pathway.

1. 2C-methyl-D-erythritol 2,4 cyclodiphosphate dehydratase (rxn05293_c0)
   NADH + H+ + 2-C-methyl-D-erythritol2-4-cyclodiphosphate → H2O + NAD + 1-Hydroxy-2-methyl-2-butenyl 4-diphosphate  (cytosol)
   Genes: CQ11_RS01910

2. protoporphyrinogen oxidase (anaerobic) (rxn09180_c0), EC 1.3.3.4
   3 Fumarate + ProtoporphyrinogenIX ⇌ 3 Succinate + Protoporphyrin  (cytosol)
   Genes: CQ11_RS02070

3. thiazole phosphate synthesis (rxn09310_c0)
   ATP + L-Tyrosine + L-Cysteine + 1-deoxy-D-xylulose5-phosphate → H2O + CO2 + PPi + AMP + L-Alanine + 2 H+ + 4-Methyl-5--2-phosphoethyl-thiazole + 4-Hydroxy-benzylalcohol  (cytosol)
   Genes: CQ11_RS08090

4. S-adenosylmethione:2-demethylmenaquinone methyltransferase (rxn10094_c0)
   S-Adenosyl-L-methionine + 2-Demethylmenaquinone 8 → S-Adenosyl-homocysteine + H+ + Menaquinone 8  (cytosol)

5. 4-amino-2-methyl-5-phosphomethylpyrimidine synthetase (rxn08131_c0)
   H2O + NAD + AIR → NADH + 2 Formate + 4 H+ + 4-Amino-5-phosphomethyl-2-methylpyrimidine  (cytosol)

Genes: CQ11_RS01910, CQ11_RS02070, CQ11_RS08090